One subsystem of Lreu_LR1 (Lactobacillus_reuteri_MM41A_GEM), a genome-scale metabolic model of Limosilactobacillus reuteri: 4 reactions and 3 genes.
The model file names no subsystems; reactions are grouped by the subsystem or pathway that their identifiers have in BiGG, VMH, KEGG or MetaCyc, so a group may be only a fragment of its pathway.

1. alcohol dehydrogenase (L-glyceraldehyde to glycerol, NADP), EC 1.1.1.372
   L-Glyceraldehyde + H+ + NADPH ⇌ Glycerol + NADP+  (cytosol)
   Genes: DKZ20_08725

2. arabinose reductase, EC 1.1.1.2, 1.1.1.21
   L-Arabinose + H+ + NADPH ⇌ L-Arabinitol + NADP+  (cytosol)
   Genes: DKZ20_08725

3. glucose-1-phosphate phosphodismutase
   2 D-Glucose 1-phosphate → D-Glucose 1,6-bisphosphate + D-Glucose  (cytosol)
   Genes: DKZ20_06310

4. B phosphoglucomutase, EC 5.4.2.6
   Beta D glucose 6 phosphate ⇌ Beta D Glucose 1 phosphate  (cytosol)
   Genes: lp_0027_missing or DKZ20_06310

Genes: DKZ20_08725, DKZ20_06310, lp_0027_missing

Subsystem: Carbohydrates and related molecules